Lactobacillus gasseri strain 505 (Tjmoutinho/Lactobacillus): Alanine, aspartate and glutamate metabolism
Organism: Lactobacillus gasseri
8 reactions and 9 genes.
The model file names no subsystems; reactions are grouped by the subsystem or pathway that their identifiers have in BiGG, VMH, KEGG or MetaCyc, so a group may be only a fragment of its pathway.

reaction | equation | compartment | EC | gene rule | PMID
rxn00509_c: Succinate-semialdehyde:NADP+ oxidoreductase | H2O + NADP + 4-Oxobutanoate => NADPH + Succinate + 2 H+ | cytosol | 1.2.1.16, 1.2.1.79 | 1596__SBML_DOT&SBML_DOT__peg_._1934 | -
rxn00345_c: N-Acetyl-L-aspartate amidohydrolase | H2O + N-Acetyl-L-aspartate <=> Acetate + L-Aspartate | cytosol | 3.5.1.15 | 1596__SBML_DOT&SBML_DOT__peg_._2041 or 1596__SBML_DOT&SBML_DOT__peg_._250 or 1596__SBML_DOT&SBML_DOT__peg_._336 | -
rxn00416_c: L-aspartate:L-glutamine amido-ligase (AMP-forming) | H2O + ATP + L-Aspartate + L-Glutamine => PPi + AMP + L-Glutamate + 2 H+ + L-Asparagine | cytosol | 6.3.5.4 | 1596__SBML_DOT&SBML_DOT__peg_._1429 | -
rxn00187_c: L-Glutamate:ammonia ligase (ADP-forming) | ATP + NH3 + L-Glutamate => ADP + Phosphate + L-Glutamine + H+ | cytosol | 6.3.1.2 | 1596__SBML_DOT&SBML_DOT__peg_._395 | -
rxn00189_c: L-Glutamine amidohydrolase | H2O + L-Glutamine => NH3 + L-Glutamate | cytosol | 3.5.1.2, 3.5.1.38, 6.3.5.4 | 1596__SBML_DOT&SBML_DOT__peg_._1677 | -
rxn00340_c: L-Aspartate:ammonia ligase (AMP-forming) | ATP + NH3 + L-Aspartate => PPi + AMP + 2 H+ + L-Asparagine | cytosol | 6.3.1.1, 6.3.5.4 | 1596__SBML_DOT&SBML_DOT__peg_._1169 | -
rxn00508_c: Succinate-semialdehyde:NAD+ oxidoreductase | H2O + NAD + 4-Oxobutanoate => NADH + Succinate + 2 H+ | cytosol | 1.2.1.16, 1.2.1.24 | 1596__SBML_DOT&SBML_DOT__peg_._1934 | -
rxn00113_c: Carbon-dioxide:ammonia ligase (ADP-forming,carbamate-phosphorylating) | H2O + 2 ATP + CO2 + NH3 <=> 2 ADP + Phosphate + 3 H+ + Carbamoylphosphate | cytosol | 6.3.4.16, 6.3.4.16- | 1596__SBML_DOT&SBML_DOT__peg_._1179 | -